Cardiolipin Biosynthesis CL(12:0/i-18:0/18:2(9Z,11Z)/i-21:0) (SMP0194569)

Organism: Homo sapiens
Category: Metabolite Pathway / Metabolic

Summary:
Cardiolipin (CL) is an important component of the inner mitochondrial membrane where it constitutes about 20% of the total lipid composition. It is essential for the optimal function of numerous enzymes that are involved in mitochondrial energy metabolism (Wikipedia). Cardiolipin biosynthesis occurs mainly in the mitochondria, but there also exists an alternative synthesis route for CDP-diacylglycerol that takes place in the endoplasmic reticulum. This second route may supplement this pathway. All membrane-localized enzymes are coloured dark green in the image. First, dihydroxyacetone phosphate (or glycerone phosphate) from glycolysis is used by the cytosolic enzyme glycerol-3-phosphate dehydrogenase [NAD(+)] to synthesize sn-glycerol 3-phosphate. Second, the mitochondrial outer membrane enzyme glycerol-3-phosphate acyltransferase esterifies an acyl-group to the sn-1 position of sn-glycerol 3-phosphate to form 1-acyl-sn-glycerol 3-phosphate (lysophosphatidic acid or LPA). Third, the enzyme 1-acyl-sn-glycerol-3-phosphate acyltransferase converts LPA into phosphatidic acid (PA or 1,2-diacyl-sn-glycerol 3-phosphate) by esterifying an acyl-group to the sn-2 position of the glycerol backbone. PA is then transferred to the inner mitochondrial membrane to continue cardiolipin synthesis. Fourth, magnesium-dependent phosphatidate cytidylyltransferase catalyzes the conversion of PA into CDP-diacylglycerol. Fifth, CDP-diacylglycerol--glycerol-3-phosphate 3-phosphatidyltransferase synthesizes phosphatidylglycerophosphate (PGP). Sixth, phosphatidylglycerophosphatase and protein-tyrosine phosphatase dephosphorylates PGP to form phosphatidylglycerol (PG). Last, cardiolipin synthase catalyzes the synthesis of cardiolipin by transferring a phosphatidyl group from a second CDP-diacylglycerol to PG. It requires a divalent metal cation cofactor.

Reactions among these elements:
1. Dihydroxyacetone phosphate + NADH => Glycerol 3-phosphate + NAD; catalyst: Glycerol-3-phosphate dehydrogenase [NAD(+)], cytoplasmic (GPD1)
2. Lauroyl-CoA + Glycerol 3-phosphate => Coenzyme A + LysoPA(12:0/0:0); catalyst: Glycerol-3-phosphate acyltransferase (GPAM), glycerol-3-phosphate acyltransferase

Proteins:
Glycerol-3-phosphate dehydrogenase [NAD(+)], cytoplasmic (GPD1, P21695); 1-Acyl-sn-glycerol-3-phosphate acyltransferase epsilon (AGPAT5, Q9NUQ2); Phosphatidate cytidylyltransferase 2 (CDS2, O95674); CDP-diacylglycerol--glycerol-3-phosphate 3-phosphatidyltransferase, mitochondrial (PGS1, Q32NB8); Phosphatidylglycerophosphatase and protein-tyrosine phosphatase 1 (PTPMT1, Q8WUK0); Cardiolipin synthase (CRLS1, Q9UJA2); Glycerol-3-phosphate acyltransferase

Genes in the diagram:
GPAM

Metabolites:
CDP-DG(18:2(9Z,11Z)/i-21:0); Coenzyme A; Cytidine monophosphate; Cytidine triphosphate; Dihydroxyacetone phosphate; Glycerol 3-phosphate; Hydrogen Ion; Isooctadecanoyl-CoA; Lauroyl-CoA; LysoPA(12:0/0:0); NAD; NADH; PG(16:0/16:0); Phosphate; Pyrophosphate; Water

References:
PMID 16678169, PMID 21173190, PMID 22409430, PMID 18238778, PMID 24549054, PMID 7772607, PMID 14702039, PMID 17974005